Glycolysis/gluconeogenesis in Clostridium colicanis DSM 13634
Subsystem of AGORA2 Clostridium colicanis DSM 13634, a genome-scale metabolic model of Clostridium colicanis DSM 13634, version 2.01. It holds 23 reactions and 19 genes.

1. alcohol dehydrogenase (ethanol), EC 1.1.1.1, 1.1.1.71
   Ethanol + NAD+ <=> Acetaldehyde + H+ + NADH  (cytosol)
   Genes: CLCOL_RS10555

2. 6-phospho-beta-glucosidase, EC 3.2.1.86
   6-Phospho-beta-D-glucosyl-(1,4)-D-glucose + H2O => D-Glucose 6-phosphate + D-glucose  (cytosol)

3. alpha-D-Glucose 6-phosphate ketol-isomerase, EC 5.3.1.9
   D-Glucose 6-phosphate <=> beta-D-glucose 6-phosphate  (cytosol)
   Genes: CLCOL_RS05155

4. beta-D-Glucose 6-phosphate ketol-isomerase, EC 5.3.1.9
   beta-D-glucose 6-phosphate <=> D-Fructose 6-phosphate  (cytosol)
   Genes: CLCOL_RS05155

5. Phosphofructokinase, EC 2.7.1.11
   ATP + D-Fructose 6-phosphate => ADP + D-Fructose 1,6-bisphosphate + H+  (cytosol)
   Genes: CLCOL_RS09795

6. Fructose-Bisphosphate Aldolase, EC 4.1.2.13
   D-Fructose 1,6-bisphosphate <=> Dihydroxyacetone phosphate + Glyceraldehyde 3-phosphate  (cytosol)
   Genes: CLCOL_RS06075

7. Triose-Phosphate Isomerase, EC 5.3.1.1
   Dihydroxyacetone phosphate <=> Glyceraldehyde 3-phosphate  (cytosol)
   Genes: CLCOL_RS05940

8. Glyceraldehyde-3-Phosphate Dehydrogenase, EC 1.2.1.12, 1.2.1.59
   Glyceraldehyde 3-phosphate + NAD+ + phosphate <=> 3-Phospho-D-glyceroyl phosphate + H+ + NADH  (cytosol)
   Genes: CLCOL_RS05950

9. Phosphoglycerate Kinase, EC 2.7.2.3
   3-Phospho-D-glycerate + ATP <=> 3-Phospho-D-glyceroyl phosphate + ADP  (cytosol)
   Genes: CLCOL_RS05945

10. Fructose-Bisphosphatase, EC 3.1.3.11
   D-Fructose 1,6-bisphosphate + H2O => D-Fructose 6-phosphate + phosphate  (cytosol)
   Genes: CLCOL_RS01175 or CLCOL_RS10865

11. Glucose-6-Phosphate Isomerase, EC 5.3.1.9
   D-Glucose 6-phosphate <=> D-Fructose 6-phosphate  (cytosol)
   Genes: CLCOL_RS05155

12. phosphoglucomutase, EC 5.4.2.2
   beta D-Glucose 1-phosphate <=> beta-D-glucose 6-phosphate  (cytosol)
   Genes: CLCOL_RS10360

13. Phosphoglucomutase, EC 5.4.2.2, 5.4.2.5, 5.4.2.8
   D-Glucose 1-phosphate <=> D-Glucose 6-phosphate  (cytosol)

14. aldose 1-epimerase (glucose), reversible, EC 5.1.3.3
   beta D-glucose <=> D-glucose  (cytosol)
   Genes: CLCOL_RS10460

15. Hexokinase (D-Glucose:ATP), EC 2.7.1.1, 2.7.1.2
   ATP + D-glucose => ADP + D-Glucose 6-phosphate + H+  (cytosol)

16. Enolase, EC 4.2.1.11
   D-Glycerate 2-phosphate <=> H2O + Phosphoenolpyruvate  (cytosol)
   Genes: CLCOL_RS05930

17. Pyruvate Kinase, EC 2.7.1.40
   ADP + H+ + Phosphoenolpyruvate => ATP + Pyruvate  (cytosol)

18. L-Lactate Dehydrogenase, EC 1.1.1.27
   L-lactate + NAD+ <=> H+ + NADH + Pyruvate  (cytosol)
   Genes: CLCOL_RS03685

19. Pyruvate,phosphate dikinase., EC 2.7.9.1
   ATP + phosphate + Pyruvate => AMP + H+ + Phosphoenolpyruvate + Diphosphate  (cytosol)
   Genes: CLCOL_RS09120

20. fructose-1-phosphate kinase, EC 2.7.1.56
   ATP + D-Fructose 1-phosphate => ADP + D-Fructose 1,6-bisphosphate + H+  (cytosol)
   Genes: unknown gene and (CLCOL_RS04950 or CLCOL_RS10715)

21. glucose-1-phosphate adenylyltransferase, EC 2.7.7.27
   ATP + D-Glucose 1-phosphate + H+ => ADP alpha-D-glucoside(2-) + Diphosphate  (cytosol)
   Genes: CLCOL_RS04300 and CLCOL_RS04295

22. Phosphofructokinase, EC 2.7.1.11
   ATP + D-Tagatose 6-phosphate => ADP + H+ + D-Tagatose 1,6-biphosphate  (cytosol)
   Genes: (unknown gene and (CLCOL_RS10715 or CLCOL_RS04950)) or CLCOL_RS09795

23. Phosphoglycerate Mutase, EC 5.4.2.1, 5.4.2.11, 5.4.2.12
   D-Glycerate 2-phosphate <=> 3-Phospho-D-glycerate  (cytosol)
   Genes: CLCOL_RS05935

Genes: CLCOL_RS10555, CLCOL_RS05930, CLCOL_RS06075, CLCOL_RS01175, CLCOL_RS10865, CLCOL_RS04950, CLCOL_RS10715, CLCOL_RS05155, CLCOL_RS10460, CLCOL_RS05950, CLCOL_RS04300, CLCOL_RS04295, CLCOL_RS03685, CLCOL_RS09795, CLCOL_RS05945, CLCOL_RS05935, CLCOL_RS10360, CLCOL_RS09120, CLCOL_RS05940